Organism: Saccharomyces cerevisiae
Category: Metabolite Pathway / Metabolic

Reactions and transport:
1. Hydrogen Ion + Glycerone phosphate + NADPH => NADP + Glycerol 3-phosphate
2. (2E)-Hexadecenoyl-CoA + Glycerol 3-phosphate => Coenzyme A + 1-palmitoylglycerol 3-phosphate; catalyst: Glycerol-3-phosphate O-acyltransferase (GPT2, SCT1)
3. Palmityl-CoA + 1-palmitoylglycerol 3-phosphate => Coenzyme A + PA(14:1(9Z)/15:1(9Z)); catalyst: oleoyl-CoA: lysophosphatidate acyltransferase (LOA1, ALE1, TGL4, SLC1, TGL5)
4. Transport: PA(14:1(9Z)/15:1(9Z)) [Mitochondrial Outer Membrane] => PA(14:1(9Z)/15:1(9Z)) [Inner Membrane]; transporter: Ups1/Mdm35p heterodimer (UPS1, MDM35)
5. Transport: PA(14:1(9Z)/15:1(9Z)) [Endoplasmic Reticulum] => PA(14:1(9Z)/15:1(9Z)) [Mitochondrial Outer Membrane]; transporter: ERMES COMPLEX (MMM1, MDM12, MDM10, MDM34)
6. Cytidine triphosphate + PA(14:1(9Z)/15:1(9Z)) + Hydrogen Ion => Pyrophosphate + CDP-DG(14:1(9Z)/15:1(9Z)); catalyst: Phosphatidate cytidylyltransferase (CDS1, TAM41); EC 2.7.7.41
7. Glycerol 3-phosphate + CDP-DG(14:1(9Z)/15:1(9Z)) => Cytidine monophosphate + PGP(16:0/16:0) + Hydrogen Ion; catalyst: CDP-diacylglycerol--glycerol-3-phosphate 3-phosphatidyltransferase (PGS1); EC 2.7.8.5
8. Water + PGP(16:0/16:0) => PG(16:0/16:0) + Phosphate; catalyst: Phosphatidylglycerophosphatase GEP4, mitochondrial (GEP4); EC 3.1.3.27
9. CDP-DG(18:1(11Z)/23:1(9Z)) + PG(16:0/16:0) => Cytidine monophosphate + CL(14:1(9Z)/15:1(9Z)/18:1(11Z)/23:1(9Z)) + Hydrogen Ion; catalyst: Cardiolipin synthase (CMP-forming) (CRD1); EC 2.7.8.41
10. CL(14:1(9Z)/15:1(9Z)/18:1(11Z)/23:1(9Z)) => CL(14:1(9Z)/15:1(9Z)/18:1(11Z)/23:1(9Z)) (the change is not specified)
11. CL(14:1(9Z)/15:1(9Z)/18:1(11Z)/23:1(9Z)) => 1-MLCL(0:0/16:0/16:0/16:0); catalyst: lipase Cldp1 (CENPK1137D_3078)
12. 1-MLCL(0:0/16:0/16:0/16:0) => 2-MLCL(16:0/16:0/16:0/0:0)
13. 2-MLCL(16:0/16:0/16:0/0:0) => 2-MLCL(16:0/16:0/16:0/0:0) (the change is not specified)
14. 2-MLCL(16:0/16:0/16:0/0:0) => CL(14:1(9Z)/15:1(9Z)/18:1(11Z)/23:1(9Z)); catalyst: transacylase Taz1p (CENPK1137D_1833)

Proteins:
Glycerol-3-phosphate O-acyltransferase 2 (GPT2, P36148); Glycerol-3-phosphate O-acyltransferase 1 (SCT1, P32784); acyl-CoA:lyso-phospholipid acyltransferase (ALE1, Q08548); Probable 1-acyl-sn-glycerol-3-phosphate acyltransferase (SLC1, P33333); Lipase 4 (TGL4, P36165); Lysophosphatidic acid:oleoyl-CoA acyltransferase 1 (LOA1, Q06508); Lipase 5 (TGL5, Q12043); CDP-diacylglycerol--glycerol-3-phosphate 3-phosphatidyltransferase (PGS1, P25578); Phosphatidate cytidylyltransferase, mitochondrial (TAM41, P53230); Phosphatidylglycerophosphatase GEP4, mitochondrial (GEP4, P38812); Protein UPS1, mitochondrial (UPS1, Q05776); Mitochondrial distribution and morphology protein 34 (MDM34, P53083); Phosphatidate cytidylyltransferase (CDS1, P38221); Mitochondrial distribution and morphology protein 35 (MDM35, O60200); Maintenance of mitochondrial morphology protein 1 (MMM1, P41800); Mitochondrial distribution and morphology protein 10 (MDM10, P18409); Mitochondrial distribution and morphology protein 12 (MDM12, Q92328); Cardiolipin synthase (CMP-forming) (CRD1, Q07560); lipase Cldp1 (CENPK1137D_3078, N1P9W4); transacylase Taz1p (CENPK1137D_1833, N1NWI7)

Metabolites:
(2E)-Hexadecenoyl-CoA; 1-MLCL(0:0/16:0/16:0/16:0); 1-palmitoylglycerol 3-phosphate; 2-MLCL(16:0/16:0/16:0/0:0); CDP-DG(14:1(9Z)/15:1(9Z)); CDP-DG(18:1(11Z)/23:1(9Z)); CL(14:1(9Z)/15:1(9Z)/18:1(11Z)/23:1(9Z)); Coenzyme A; Cytidine monophosphate; Cytidine triphosphate; Glycerol 3-phosphate; Glycerone phosphate; Hydrogen Ion; NADP; NADPH; PA(14:1(9Z)/15:1(9Z)); PG(16:0/16:0); PGP(16:0/16:0); Palmityl-CoA; Phosphate; Pyrophosphate; Water

Description:
The biosynthesis of cardiolipin (CL) begins in the endoplasmic reticulum. Glycerone phosphate interacts with an NADPH resulting in the release of NADP and glycerol 3-phosphate. Glycerol 3-phosphate reacts with glycerol-3-phosphate O-acyltransferase resulting in the release of 1-acyl-sn-glycerol 3-phosphate (lysophosphatidic acid or LysoPA). The resulting compound reacts with an acyl-CoA via lysophosphatidate acyltransferase, resulting in the release of a phosphatidic acid (PA or 1,2-diacyl-sn-glycerol 3-phosphate). Phosphatidic acid is transported to the mitochondrial outer membrane. Once in, it gets transported into the mitochondrial inner membrane. The phosphatidic acid reacts with cytidine triphosphate through a phosphatidate cytidyltransferase resulting in the release of a CDP-diacylglycerol (CDP-DG). The resulting compound reacts with a glycerol 3-phosphate through a CDP-diacylglycerol-glycerol-3-phosphate 3-phosphatidyltransferase resulting in the release of cytidine monophosphate and phosphatidylglycerophosphate (PGP). PGP reacts with phosphatidylglycerophosphatase GEP4 resulting in the release of phosphatidylglycerol (PG). PG reacts with a CDP-DG through a cardiolipin synthase resulting in the release of CL and cytidine monophosphate. Cardiolipin remodelling begins with the removal of an acyl chain to form 1-monolysocardiolipin (1-MLCL) via the lipase Cld1p. This is followed by the enzyme Taz1p transferring an acyl chain from a phospholipid (e.g. phosphatidylcholine) to reform cardiolipin.

References:
PMID 8196651, PMID 7961476, PMID 15210723, PMID 7476212, PMID 8789261, PMID 9169874, PMID 11544256, PMID 8196765, PMID 24374639, PMID 7608137, PMID 1332308, PMID 8972579, PMID 8203164

Pathway: Cardiolipin Biosynthesis CL(14:1(9Z)/15:1(9Z)/18:1(11Z)/23:1(9Z)) (SMP0010114, PW010972)